Fatty acid degradation - Magnetospirillum gryphiswaldense MSR-1 v2
KEGG pathway mgy00071
Organism: Magnetospirillum gryphiswaldense MSR-1 v2 (Prokaryotes > Bacteria > Alphaproteobacteria > Magnetospirillum)
The steps and any description are KEGG's general ones. This genome's genes are matched to them by orthology.
Only part of this genome's gene assignments is listed here.
Class: Metabolism > Lipid metabolism

Reactions:
* trans-Hexadec-2-enoyl-CoA <=> (S)-3-Hydroxyhexadecanoyl-CoA. (S)-3-Hydroxyhexadecanoyl-CoA <=> trans-Hexadec-2-enoyl-CoA + H2O (R04738, EC 4.2.1.17). Catalysed by enoyl-CoA hydratase: paaF (MGMSRv2__2895), paaF (MGMSRv2__3173).
* trans-Tetradec-2-enoyl-CoA <=> (S)-3-Hydroxytetradecanoyl-CoA. (S)-3-Hydroxytetradecanoyl-CoA <=> trans-Tetradec-2-enoyl-CoA + H2O (R04740, EC 4.2.1.17). Catalysed by enoyl-CoA hydratase: paaF.
* 2-trans-Dodecenoyl-CoA <=> (S)-3-Hydroxydodecanoyl-CoA. (S)-3-Hydroxydodecanoyl-CoA <=> 2-trans-Dodecenoyl-CoA + H2O (R04170, EC 4.2.1.17). Catalysed by enoyl-CoA hydratase: paaF.
* trans-Dec-2-enoyl-CoA <=> (S)-Hydroxydecanoyl-CoA. (S)-Hydroxydecanoyl-CoA <=> trans-Dec-2-enoyl-CoA + H2O (R04744, EC 4.2.1.17). Catalysed by enoyl-CoA hydratase: paaF.
* trans-Oct-2-enoyl-CoA <=> (S)-3-Hydroxyoctanoyl-CoA. (S)-3-Hydroxyoctanoyl-CoA <=> trans-Oct-2-enoyl-CoA + H2O (R04746, EC 4.2.1.17). Catalysed by enoyl-CoA hydratase: paaF.
* Hexanoyl-CoA => trans-Hex-2-enoyl-CoA. Hexanoyl-CoA + FAD <=> trans-Hex-2-enoyl-CoA + FADH2 (R04751, EC 1.3.8.1). Catalysed by butyryl-CoA dehydrogenase: MGMSRv2__0193.
* trans-Hex-2-enoyl-CoA <=> (S)-Hydroxyhexanoyl-CoA. (S)-Hydroxyhexanoyl-CoA <=> trans-Hex-2-enoyl-CoA + H2O (R04749, EC 4.2.1.17). Catalysed by enoyl-CoA hydratase: paaF.
* 3-Oxohexanoyl-CoA <=> Butanoyl-CoA + Acetyl-CoA. Acetyl-CoA + Butanoyl-CoA <=> CoA + 3-Oxohexanoyl-CoA (R01177, EC 2.3.1.9). Catalysed by acetyl-CoA C-acetyltransferase: atoB (MGMSRv2__0194), phbA (MGMSRv2__1838).
* Butanoyl-CoA => Crotonoyl-CoA. Butanoyl-CoA + FAD <=> FADH2 + Crotonoyl-CoA (R01175, EC 1.3.8.1). Catalysed by butyryl-CoA dehydrogenase: MGMSRv2__0193.
* Crotonoyl-CoA <=> (S)-3-Hydroxybutanoyl-CoA. (S)-3-Hydroxybutanoyl-CoA <=> Crotonoyl-CoA + H2O (R03026, EC 4.2.1.17). Catalysed by enoyl-CoA hydratase: paaF.
* Acetoacetyl-CoA <=> Acetyl-CoA. 2 Acetyl-CoA <=> CoA + Acetoacetyl-CoA (R00238, EC 2.3.1.9). Catalysed by acetyl-CoA C-acetyltransferase: atoB, phbA.
* Hexadecanoic acid <=> Palmitoyl-CoA. ATP + Hexadecanoic acid + CoA <=> AMP + Palmitoyl-CoA + Diphosphate (R01280, EC 6.2.1.3). Catalysed by long-chain-fatty-acid---CoA ligase: MGMSRv2__0201, MGMSRv2__4220.
* Acyl-carrier protein + Long-chain fatty acid <=> Long-chain acyl-[acyl-carrier protein]. ATP + Long-chain fatty acid + Acyl-carrier protein <=> AMP + Diphosphate + Long-chain acyl-[acyl-carrier protein] (R01406, EC 6.2.1.20). Catalysed by acyl-[acyl-carrier-protein]-phospholipid O-acyltransferase / long-chain-fatty-acid--[acyl-carrier-protein] ligase: aas (MGMSRv2__1583).
* Glutaryl-CoA => Crotonoyl-CoA. Glutaryl-CoA + FAD <=> FADH2 + Crotonoyl-CoA + CO2 (R02487, EC 1.3.8.6). Catalysed by glutaryl-CoA dehydrogenase: MGMSRv2__1617.

Modules complete in this genome:
* beta-Oxidation, acyl-CoA synthesis (M00086)
